One subsystem of SRR9219936.asm1 (Gibbons-Lab/2021_microbiome_course_data), a genome-scale metabolic model of an organism or community that the file does not name: 53 reactions and 40 genes.
The model file names no subsystems; reactions are grouped by the subsystem or pathway that their identifiers have in BiGG, VMH, KEGG or MetaCyc, so a group may be only a fragment of its pathway.

reaction | equation | compartment | EC | gene rule | PMID
3-hydroxyacyl-[acyl-carrier-protein] dehydratase (n-C8:0) | (R)-3-Hydroxyoctanoyl-[acyl-carrier protein] => H2O + Trans-Oct-2-enoyl-[acyl-carrier protein] | cytosol | 2.3.1.-, 2.3.1.85, 2.3.1.86, 4.2.1.58, 4.2.1.59, 4.2.1.61 | k141_1209_243 or k141_308_79 | -
Enoyl-[acyl-carrier-protein] reductase (NADH) (n-C8:0) | H+ + NADH + Trans-Oct-2-enoyl-[acyl-carrier protein] => NAD+ + Octanoyl-ACP (n-C8:0ACP) | cytosol | 2.3.1.- | k141_1481_3 | -
Fatty-acyl-ACP hydrolase | H2O + Octanoyl-ACP (n-C8:0ACP) => Acyl carrier protein + H+ + Octanoate (n-C8:0) | cytosol | 3.1.2.21 | k141_550_93 | -
Acyl-[acyl-carrier-protein] synthetase  (n-C14:1) | Acyl carrier protein + ATP + Tetradecenoate (n-C14:1) => AMP + Diphosphate + Cis-tetradec-7-enoyl-[acyl-carrier protein] (n-C14:1) | cytosol | 6.2.1.20 | k141_1897_18 or (k141_1897_18 and k141_539_47) | -
Fatty-acyl-ACP hydrolase | H2O + Cis-tetradec-7-enoyl-[acyl-carrier protein] (n-C14:1) => Acyl carrier protein + H+ + Tetradecenoate (n-C14:1) | cytosol | 3.1.2.14 | k141_550_93 or k141_652_20 | -
Acyl-[acyl-carrier-protein] synthetase  (n-C16:1) | Acyl carrier protein + ATP + Hexadecenoate (n-C16:1) => AMP + Cis-hexadec-9-enoyl-[acyl-carrier protein] (n-C16:1) + Diphosphate | cytosol | - | k141_1897_18 or (k141_1897_18 and k141_539_47) | -
Fatty-acyl-ACP hydrolase | H2O + Cis-hexadec-9-enoyl-[acyl-carrier protein] (n-C16:1) => Acyl carrier protein + H+ + Hexadecenoate (n-C16:1) | cytosol | 3.1.2.14 | k141_550_93 or k141_652_20 | -
Acyl-[acyl-carrier-protein] synthetase  (n-C12:0) | Acyl carrier protein + ATP + Dodecanoate (n-C12:0) => AMP + Dodecanoyl-ACP (n-C12:0ACP) + Diphosphate | cytosol | 6.2.1. | k141_1897_18 or (k141_1897_18 and k141_539_47) | -
Fatty-acyl-ACP hydrolase | Dodecanoyl-ACP (n-C12:0ACP) + H2O => Acyl carrier protein + Dodecanoate (n-C12:0) + H+ | cytosol | 3.1.2.21 | k141_550_93 or k141_652_20 | -
Acyl-[acyl-carrier-protein] synthetase  (n-C8:0) | Acyl carrier protein + ATP + Octanoate (n-C8:0) => AMP + Octanoyl-ACP (n-C8:0ACP) + Diphosphate | cytosol | 6.2.1. | k141_1897_18 or (k141_1897_18 and k141_539_47) | -
Enoyl-[acyl-carrier-protein] reductase (NADPH) (n-C8:0) | H+ + NADPH + Trans-Oct-2-enoyl-[acyl-carrier protein] => NADP+ + Octanoyl-ACP (n-C8:0ACP) | cytosol | 2.3.1.86 | k141_1481_3 | -
D-alanine-D-alanine ligase (reversible) | 2 D-Alanine + ATP <=> ADP + D-Alanyl-D-alanine + H+ + Phosphate | cytosol | 6.3.2.4 | k141_1209_157 or k141_550_115 | -
UDP-N-acetylmuramoyl-L-alanyl-D-glutamyl-meso-2,6-diaminopimeloyl-D-alanyl-D-alanine synthetase | D-Alanyl-D-alanine + ATP + UDP-N-acetylmuramoyl-L-alanyl-D-gamma-glutamyl-meso-2,6-diaminopimelate => ADP + H+ + Phosphate + UDP-N-acetylmuramoyl-L-alanyl-D-glutamyl-meso-2,6-diaminopimeloyl-D-alanyl-D-alanine | cytosol | 6.3.2.10 | k141_1209_151 | -
Phospho-N-acetylmuramoyl-pentapeptide-transferase (meso-2,6-diaminopimelate) | Undecaprenyl phosphate + UDP-N-acetylmuramoyl-L-alanyl-D-glutamyl-meso-2,6-diaminopimeloyl-D-alanyl-D-alanine => Undecaprenyl-diphospho-N-acetylmuramoyl-L-alanyl-D-glutamyl-meso-2,6-diaminopimeloyl-D-alanyl-D-alanine + UMP | cytosol | 2.7.8.13 | k141_1209_152 | -
UDP-N-acetylglucosamine-N-acetylmuramyl-(pentapeptide)pyrophosphoryl-undecaprenol N-acetylglucosamine transferase | UDP-N-acetyl-D-glucosamine + Undecaprenyl-diphospho-N-acetylmuramoyl-L-alanyl-D-glutamyl-meso-2,6-diaminopimeloyl-D-alanyl-D-alanine => H+ + Undecaprenyl-diphospho-N-acetylmuramoyl-(N-acetylglucosamine)-L-ala-D-glu-meso-2,6-diaminopimeloyl-D-ala-D-ala + UDP | cytosol | 2.4.1.227 | k141_1209_155 | -
Ethanolamine ammonia-lyase | Ethanolamine => Acetaldehyde + Ammonium | cytosol | 4.3.1.7 | k141_374_85 or (k141_374_85 and k141_374_86) | -
Fatty-acid-CoA ligase (decanoate transport via vectoral Co-A coupling) | ATP [cytosol] + CoA [cytosol] + Decanoate (n-C10:0) [periplasm] + H+ [periplasm] => AMP [cytosol] + Decanoyl-CoA (n-C10:0CoA) [cytosol] + H+ [cytosol] + Diphosphate [cytosol] | several | - | k141_1054_9 or k141_1488_117 or k141_1625_96 | -
Fatty-acid-CoA thioesterase (decanoate) | Decanoyl-CoA (n-C10:0CoA) + H2O => CoA + Decanoate (n-C10:0) + H+ | cytosol | 3.1.2.2 | k141_550_45 | -
Fatty-acid-CoA ligase (dodecanoate transport via vectoral Co-A coupling) | ATP [cytosol] + CoA [cytosol] + Dodecanoate (n-C12:0) [periplasm] + H+ [periplasm] => AMP [cytosol] + Dodecanoyl-CoA (n-C12:0CoA) [cytosol] + H+ [cytosol] + Diphosphate [cytosol] | several | - | k141_1054_9 or k141_1488_117 or k141_1625_96 | -
Fatty-acid-CoA thioesterase (dodecanoate) | Dodecanoyl-CoA (n-C12:0CoA) + H2O => CoA + Dodecanoate (n-C12:0) + H+ | cytosol | 3.1.2.2 | k141_550_45 | -
Fatty-acid-CoA ligase (tetradecanoate transport via vectoral Co-A coupling) | ATP [cytosol] + CoA [cytosol] + H+ [periplasm] + Tetradecanoate (n-C14:0) [periplasm] => AMP [cytosol] + H+ [cytosol] + Diphosphate [cytosol] + Tetradecanoyl-CoA (n-C14:0CoA) [cytosol] | several | - | k141_1054_9 or k141_1488_117 or k141_1625_96 | -
Fatty-acid-CoA thioesterase (tetradecanoate) | H2O + Tetradecanoyl-CoA (n-C14:0CoA) => CoA + H+ + Tetradecanoate (n-C14:0) | cytosol | 3.1.2.2 | k141_550_45 | -
Fatty-acid-CoA ligase (tetradecenoate transport via vectoral Co-A coupling) | ATP [cytosol] + CoA [cytosol] + H+ [periplasm] + Tetradecenoate (n-C14:1) [periplasm] => AMP [cytosol] + H+ [cytosol] + Diphosphate [cytosol] + Tetradecenoyl-CoA (n-C14:1CoA) [cytosol] | several | - | k141_1054_9 or k141_1488_117 or k141_1625_96 | -
Fatty-acid-CoA thioesterase (tetradecenoate) | H2O + Tetradecenoyl-CoA (n-C14:1CoA) => CoA + H+ + Tetradecenoate (n-C14:1) | cytosol | - | k141_550_45 | -
Fatty-acid-CoA ligase (hexadecanoate transport via vectoral Co-A coupling) | ATP [cytosol] + CoA [cytosol] + H+ [periplasm] + Hexadecanoate (n-C16:0) [periplasm] => AMP [cytosol] + H+ [cytosol] + Palmitoyl-CoA (n-C16:0CoA) [cytosol] + Diphosphate [cytosol] | several | - | k141_1054_9 or k141_1488_117 or k141_1625_96 | -
Fatty-acid-CoA thioesterase (hexadecanoate) | H2O + Palmitoyl-CoA (n-C16:0CoA) => CoA + H+ + Hexadecanoate (n-C16:0) | cytosol | 3.1.2.2, 3.1.2.22 | k141_550_45 | -
Fatty-acid-CoA ligase (hexadecenoate transport via vectoral Co-A coupling) | ATP [cytosol] + CoA [cytosol] + H+ [periplasm] + Hexadecenoate (n-C16:1) [periplasm] => AMP [cytosol] + H+ [cytosol] + Hexadecenoyl-CoA (n-C16:1CoA) [cytosol] + Diphosphate [cytosol] | several | - | k141_1054_9 or k141_1488_117 or k141_1625_96 | -
Fatty-acid-CoA thioesterase (hexadecenoate) | H2O + Hexadecenoyl-CoA (n-C16:1CoA) => CoA + H+ + Hexadecenoate (n-C16:1) | cytosol | - | k141_550_45 | -
Fatty-acid-CoA ligase (octadecanoate transport via vectoral Co-A coupling) | ATP [cytosol] + CoA [cytosol] + H+ [periplasm] + Octadecanoate (n-C18:0) [periplasm] => AMP [cytosol] + H+ [cytosol] + Diphosphate [cytosol] + Stearoyl-CoA (n-C18:0CoA) [cytosol] | several | - | k141_1054_9 or k141_1488_117 or k141_1625_96 | -
Fatty-acid-CoA thioesterase (octadecanoate) | H2O + Stearoyl-CoA (n-C18:0CoA) => CoA + H+ + Octadecanoate (n-C18:0) | cytosol | 3.1.2.2 | k141_550_45 | -
Fatty-acid-CoA ligase (octadecenoate transport via vectoral Co-A coupling) | ATP [cytosol] + CoA [cytosol] + H+ [periplasm] + Octadecenoate (n-C18:1) [periplasm] => AMP [cytosol] + H+ [cytosol] + Octadecenoyl-CoA (n-C18:1CoA) [cytosol] + Diphosphate [cytosol] | several | - | k141_1054_9 or k141_1488_117 or k141_1625_96 | -
Fatty-acid-CoA thioesterase (octadecenoate) | H2O + Octadecenoyl-CoA (n-C18:1CoA) => CoA + H+ + Octadecenoate (n-C18:1) | cytosol | - | k141_550_45 | -
Fatty-acid-CoA ligase (hexanoate transport via vectoral Co-A coupling) | ATP [cytosol] + CoA [cytosol] + H+ [periplasm] + Hexanoate (n-C6:0) [periplasm] => AMP [cytosol] + H+ [cytosol] + Hexanoyl-CoA (n-C6:0CoA) [cytosol] + Diphosphate [cytosol] | several | - | k141_1054_9 or k141_1488_117 or k141_1625_96 | -
Fatty-acid-CoA thioesterase (hexanoate) | H2O + Hexanoyl-CoA (n-C6:0CoA) => CoA + H+ + Hexanoate (n-C6:0) | cytosol | - | k141_550_45 | -
Fatty-acid-CoA ligase (octanoate transport via vectoral Co-A coupling) | ATP [cytosol] + CoA [cytosol] + H+ [periplasm] + Octanoate (n-C8:0) [periplasm] => AMP [cytosol] + H+ [cytosol] + Octanoyl-CoA (n-C8:0CoA) [cytosol] + Diphosphate [cytosol] | several | - | k141_1054_9 or k141_1488_117 or k141_1625_96 | -
Fatty-acid-CoA thioesterase (octanoate) | H2O + Octanoyl-CoA (n-C8:0CoA) => CoA + H+ + Octanoate (n-C8:0) | cytosol | - | k141_550_45 | -
Glucosamine-1-phosphate N-acetyltransferase | Acetyl-CoA + D-Glucosamine 1-phosphate => N-Acetyl-D-glucosamine 1-phosphate + CoA + H+ | cytosol | 2.3.1.157, 2.3.1.4 | k141_219_15 | -
UDP-N-acetylglucosamine diphosphorylase | N-Acetyl-D-glucosamine 1-phosphate + H+ + UTP => Diphosphate + UDP-N-acetyl-D-glucosamine | cytosol | 2.7.7.23 | k141_219_15 | -
UDP-N-acetylglucosamine 1-carboxyvinyltransferase | Phosphoenolpyruvate + UDP-N-acetyl-D-glucosamine => Phosphate + UDP-N-acetyl-3-O-(1-carboxyvinyl)-D-glucosamine | cytosol | 2.5.1.7 | k141_1004_117 | -
UDP-N-acetylenolpyruvoylglucosamine reductase | H+ + NADPH + UDP-N-acetyl-3-O-(1-carboxyvinyl)-D-glucosamine => NADP+ + UDP-N-acetylmuramate | cytosol | 1.3.1.98 | k141_1421_36 or k141_184_4 | -
UDP-N-acetylmuramoyl-L-alanine synthetase | L-Alanine + ATP + UDP-N-acetylmuramate => ADP + H+ + Phosphate + UDP-N-acetylmuramoyl-L-alanine | cytosol | 6.3.2.8 | k141_1209_156 or k141_781_39 | -
UDP-N-acetylmuramoyl-L-alanyl-D-glutamate synthetase | ATP + D-Glutamate + UDP-N-acetylmuramoyl-L-alanine => ADP + H+ + Phosphate + UDP-N-acetylmuramoyl-L-alanyl-D-glutamate | cytosol | 6.3.2.9 | k141_1209_153 | -
UDP-N-acetylmuramoyl-L-alanyl-D-glutamyl-meso-2,6-diaminopimelate synthetase | Meso-2,6-Diaminoheptanedioate + ATP + UDP-N-acetylmuramoyl-L-alanyl-D-glutamate => ADP + H+ + Phosphate + UDP-N-acetylmuramoyl-L-alanyl-D-gamma-glutamyl-meso-2,6-diaminopimelate | cytosol | 6.3.2.13 | k141_1209_150 | -
UTP-glucose-1-phosphate uridylyltransferase (irreversible) | D-Glucose 1-phosphate + H+ + UTP => Diphosphate + UDPglucose | cytosol | 2.7.7.64, 2.7.7.9 | k141_1885_40 or k141_654_24 or (k141_1885_40 and k141_2206_1) | -
Glutamine-fructose-6-phosphate transaminase | D-Fructose 6-phosphate + L-Glutamine => D-Glucosamine 6-phosphate + L-Glutamate | cytosol | 2.6.1.16 | k141_219_14 | -
Phosphoglucosamine mutase | D-Glucosamine 1-phosphate <=> D-Glucosamine 6-phosphate | cytosol | 5.4.2.10 | k141_1004_104 | -
Glutamate racemase | D-Glutamate <=> L-Glutamate | cytosol | 5.1.1.3 | k141_6_116 | -
Myo-inositol 1-phosphatase | H2O + 1D-myo-Inositol 1-phosphate => Myo-Inositol + Phosphate | cytosol | 3.1.3.25 | k141_2084_17 or k141_781_53 | -
Undecaprenyl-diphosphatase | H2O + Undecaprenyl diphosphate => H+ + Phosphate + Undecaprenyl phosphate | cytosol | - | k141_1108_20 or k141_1481_14 or k141_454_18 | -
Undecaprenyl-diphosphatase (periplasm) | H2O + Undecaprenyl diphosphate => H+ + Phosphate + Undecaprenyl phosphate | extracellular space | - | k141_454_18 | -
GDP-mannose mannosyl hydrolase | GDP-D-mannose + H2O => GDP + H+ + D-Mannose | cytosol | - | k141_2206_11 | -
GDP-mannose phyrophosphatase | GDP-D-mannose + H2O => GMP + 2 H+ + D-Mannose 1-phosphate | cytosol | 3.6.1.-, 3.6.1.21 | k141_374_48 | -
Mannose-1-phosphate guanylyltransferase (GDP) | GDP + H+ + D-Mannose 1-phosphate => GDP-D-mannose + Phosphate | cytosol | 2.7.7.22 | k141_2206_9 or k141_654_24 | -

Subsystem: Cell Envelope Biosynthesis